One subsystem of Gut microbiome atlas model msp_0362, a genome-scale metabolic model of Clostridium saudiense (metagenomic species pangenome msp_0362): 67 reactions.
The model file names no subsystems; reactions are grouped by the subsystem or pathway that their identifiers have in BiGG, VMH, KEGG or MetaCyc, so a group may be only a fragment of its pathway.

- H2O + ATP => ADP + Phosphate + H+ in the cytosol. ATP phosphohydrolase (protein-secreting) (EC 3.6.1.3, 3.6.1.5, 3.6.1.8, 3.6.1.15, 3.6.3.1, 3.6.3.2, 3.6.3.3, 3.6.3.4, 3.6.3.5, 3.6.3.6, 3.6.3.7, 3.6.3.8, 3.6.3.9, 3.6.3.10, 3.6.3.11, 3.6.3.12, 3.6.3.14, 3.6.3.15, 3.6.3.16, 3.6.3.17, 3.6.3.18, 3.6.3.19, 3.6.3.20, 3.6.3.21, 3.6.3.22, 3.6.3.23, 3.6.3.24, 3.6.3.25, 3.6.3.26, 3.6.3.27, 3.6.3.28, 3.6.3.29, 3.6.3.30, 3.6.3.31, 3.6.3.32, 3.6.3.33, 3.6.3.34, 3.6.3.35, 3.6.3.36, 3.6.3.37, 3.6.3.38, 3.6.3.39, 3.6.3.40, 3.6.3.41, 3.6.3.42, 3.6.3.43, 3.6.3.44, 3.6.3.46, 3.6.3.47, 3.6.3.48, 3.6.3.49, 3.6.3.50, 3.6.3.51, 3.6.3.52, 3.6.3.53, 3.6.4.1, 3.6.4.2, 3.6.4.3, 3.6.4.4, 3.6.4.5, 3.6.4.6, 3.6.4.7, 3.6.4.8, 3.6.4.9, 3.6.4.10, 3.6.4.11, 3.6.1.-), no gene assigned.
- H2O + ATP => PPi + AMP in the cytosol. ATP pyrophosphohydrolase (EC 3.6.1.8), no gene assigned.
- ATP => PPi + cAMP in the cytosol. ATP pyrophosphate-lyase (cyclizing) (EC 4.6.1.1), no gene assigned.
- H2O + cAMP => AMP in the cytosol. Adenosine 3',5'-phosphate 5'-nucleotidohydrolase (EC 3.1.4.17), no gene assigned.
- H2O + 2 H+ + Urea => CO2 + 2 NH3 in the cytosol. Urea amidohydrolase (EC 3.5.1.5), no gene assigned.
- ATP + CO2 + NH3 <=> ADP + H+ + Carbamoylphosphate in the cytosol. ATP:carbamate phosphotransferase (EC 2.7.2.2), no gene assigned.
- H2O + AMP <=> ribose-5-phosphate + Adenine in the cytosol. AMP phosphoribohydrolase (EC 3.2.2.4), no gene assigned.
- PRPP + Adenine => PPi + AMP in the cytosol. AMP:pyrophosphate phosphoribosyltransferase (EC 2.4.2.7, 2.4.2.8), no gene assigned.
- H2O + H+ + Adenine => NH3 + HYXN in the cytosol. Adenine aminohydrolase (EC 3.5.4.2), no gene assigned.
- PRPP + HYXN => PPi + IMP in the cytosol. IMP:pyrophosphate phosphoribosyltransferase (EC 2.4.2.8), no gene assigned.
- H2O + IMP => Phosphate + H+ + Inosine in the cytosol. Inosine 5'-monophosphate phosphohydrolase (EC 3.1.3.5, 3.1.3.5), no gene assigned.
- Phosphate + H+ + Inosine <=> HYXN + Ribose 1-phosphate in the cytosol. inosine:orthophosphate ribosyltransferase (EC 2.4.2.1, 2.4.2.15), no gene assigned.
- H2O + NAD + HYXN <=> NADH + H+ + XAN in the cytosol. Xanthine:NAD+ oxidoreductase (EC 1.17.1.4, 1.1.1.204), no gene assigned.
- H2O + NAD + XAN => NADH + H+ + Urate in the cytosol. xanthine:NAD+ oxidoreductase (EC 1.17.1.4, 1.1.1.204), no gene assigned.
- PRPP + XAN => PPi + XMP in the cytosol. XMP:pyrophosphate phosphoribosyltransferase (EC 2.4.2.22, 2.4.2.8), no gene assigned.
- H2O + NAD + IMP <=> NADH + H+ + XMP in the cytosol. IMP:NAD+ oxidoreductase (EC 1.1.1.205), no gene assigned.
- ATP + NH3 + XMP <=> PPi + AMP + H+ + GMP in the cytosol. Xanthosine-5'-phosphate:ammonia ligase (AMP-forming) (EC 6.3.4.1, 6.3.5.2), no gene assigned.
- ATP + GMP <=> ADP + GDP in the cytosol. ATP:(d)GMP phosphotransferase (EC 2.7.4.8), no gene assigned.
- H2O + GMP => Phosphate + H+ + Guanosine in the cytosol. Guanosine 5'-monophosphate phosphohydrolase (EC 3.1.3.5, 3.1.3.5), no gene assigned.
- Phosphate + H+ + Guanosine <=> Guanine + Ribose 1-phosphate in the cytosol. guanosine:orthophosphate ribosyltransferase (EC 2.4.2.1, 2.4.2.15), no gene assigned.
- PRPP + Guanine => PPi + GMP in the cytosol. GMP:pyrophosphate phosphoribosyltransferase (EC 2.4.2.7, 2.4.2.8, 2.4.2.22), no gene assigned.
- H2O + H+ + Guanine => NH3 + XAN in the cytosol. Guanine aminohydrolase (EC 3.5.4.3), no gene assigned.
- Phosphate + H+ + Xanthosine <=> XAN + Ribose 1-phosphate in the cytosol. Xanthosine:orthophosphate ribosyltransferase (EC 2.4.2.1), no gene assigned.
- Phosphate + H+ + Adenosine <=> Adenine + Ribose 1-phosphate in the cytosol. Adenosine:orthophosphate ribosyltransferase (EC 2.4.2.1), no gene assigned.
- Phosphate + H+ + Deoxyadenosine <=> Adenine + deoxyribose-1-phosphate in the cytosol. Deoxyadenosine:orthophosphate ribosyltransferase (EC 2.4.2.1, 2.4.2.4), no gene assigned.
- Phosphate + H+ + Deoxyguanosine <=> Guanine + deoxyribose-1-phosphate in the cytosol. Deoxyguanosine:orthophosphate ribosyltransferase (EC 2.4.2.1, 2.4.2.4), no gene assigned.
- Phosphate + H+ + Deoxyinosine <=> HYXN + deoxyribose-1-phosphate in the cytosol. Deoxyinosine:orthophosphate ribosyltransferase (EC 2.4.2.1, 2.4.2.4), no gene assigned.
- H2O + ATP + L-Glutamine + XMP => PPi + AMP + L-Glutamate + H+ + GMP in the cytosol. Xanthosine-5'-phosphate:L-glutamine amido-ligase (AMP-forming) (EC 6.3.5.2), no gene assigned.
- H2O + XMP => Phosphate + H+ + Xanthosine in the cytosol. Xanthosine 5'-phosphate phosphohydrolase (EC 3.1.3.5, 3.1.3.5), no gene assigned.
- H2O + IMP <=> FAICAR in the cytosol. IMP 1,2-hydrolase (decyclizing) (EC 3.5.4.10), no gene assigned.
- GTP + L-Aspartate + IMP <=> Phosphate + GDP + 2 H+ + Adenylosuccinate in the cytosol. IMP:L-aspartate ligase (GDP-forming) (EC 6.3.4.4), no gene assigned.
- Adenylosuccinate <=> AMP + Fumarate in the cytosol. N6-(1,2-Dicarboxyethyl)AMP AMP-lyase (EC 4.3.2.2), no gene assigned.
- SAICAR <=> Fumarate + AICAR in the cytosol. 1-(5'-Phosphoribosyl)-5-amino-4-(N-succinocarboxamide)-imidazole (EC 4.3.2.2), no gene assigned.
- 10-Formyltetrahydrofolate + AICAR => Tetrahydrofolate + FAICAR in the cytosol. 10-Formyltetrahydrofolate:5'-phosphoribosyl-5-amino-4- (EC 2.1.2.3), no gene assigned.
- H2O + AMP => Phosphate + H+ + Adenosine in the cytosol. Adenosine 5'-monophosphate phosphohydrolase (EC 3.1.3.5, 3.1.3.5), no gene assigned.
- H2O + GTP => PPi + GMP in the cytosol. Guanosine 5'-triphosphate pyrophosphohydrolase (EC 3.6.1.8, 3.6.1.19), no gene assigned.
- ATP + GTP => AMP + Guanosine 5'-triphosphate,3'-diphosphate in the cytosol. ATP:GTP 3'-pyrophosphotransferase (EC 2.7.6.5), no gene assigned.
- H2O + Guanosine 5'-triphosphate,3'-diphosphate => Phosphate + H+ + Guanosine 3',5'-bis(diphosphate) in the cytosol. Guanosine 3'-diphosphate 5'-triphosphate 5'-phosphohydrolase (EC 3.6.1.11, 3.6.1.40), no gene assigned.
- H2O + Guanosine 3',5'-bis(diphosphate) => PPi + GDP in the cytosol. Guanosine-3',5'-bis(diphosphate) 3'-pyrophosphohydrolase (EC 3.1.7.2), no gene assigned.
- GDP + Phosphoenolpyruvate => Pyruvate + GTP in the cytosol. GTP:pyruvate O2-phosphotransferase (EC 2.7.1.40), no gene assigned.
- GTP => PPi + cGMP in the cytosol. GTP pyrophosphate-lyase (cyclizing) (EC 4.6.1.1, 4.6.1.2), no gene assigned.
- H2O + ITP => PPi + IMP in the cytosol. Inosine 5'-triphosphate pyrophosphohydrolase (EC 3.6.1.8, 3.6.1.19), no gene assigned.
- H2O + ADPribose => AMP + ribose-5-phosphate in the cytosol. ADPribose ribophosphohydrolase (EC 3.6.1.13), no gene assigned.
- H2O + L-Glutamine + PRPP => PPi + L-Glutamate + 5-Phosphoribosylamine in the cytosol. 5-Phosphoribosylamine:pyrophosphate phosphoribosyltransferase (EC 2.4.2.14), no gene assigned.
- ATP + Glycine + 5-Phosphoribosylamine => ADP + Phosphate + H+ + GAR in the cytosol. 5-Phospho-D-ribosylamine:glycine ligase (ADP-forming) (EC 6.3.4.13), no gene assigned.
- 10-Formyltetrahydrofolate + GAR => H+ + Tetrahydrofolate + N-Formyl-GAR in the cytosol. 10-Formyltetrahydrofolate:5'-phosphoribosylglycinamide (EC 2.1.2.2), no gene assigned.
- H2O + ATP + L-Glutamine + N-Formyl-GAR => ADP + Phosphate + L-Glutamate + H+ + 5'-Phosphoribosylformylglycinamidine in the cytosol. 5'-Phosphoribosylformylglycinamide:L-glutamine amido-ligase (EC 6.3.5.3), no gene assigned.
- ATP + 5'-Phosphoribosylformylglycinamidine <=> ADP + Phosphate + H+ + AIR in the cytosol. 2-(Formamido)-N1-(5-phosphoribosyl)acetamidine cyclo-ligase (EC 6.3.3.1), no gene assigned.
- H2O + XTP => PPi + XMP in the cytosol. XTP pyrophosphohydrolase (EC 3.6.1.19), no gene assigned.
- H2O + dITP => PPi + dIMP in the cytosol. 2'-Deoxyinosine-5'-triphosphate pyrophosphohydrolase (EC 3.6.1.19), no gene assigned.
- H2O + 2',3'-Cyclic AMP => 3'-AMP in the cytosol. 2',3'-Cyclic AMP 3'-nucleotidohydrolase (EC 3.1.4.16), no gene assigned.
- H2O + 3'-AMP => Phosphate + H+ + Adenosine in the cytosol. 3'-Adenosine monophosphate phosphohydrolase (EC 3.1.3.6), no gene assigned.
- PRPP + 5-Amino-4-imidazolecarboxyamide => PPi + AICAR in the cytosol. 1-(5'-Phosphoribosyl)-5-amino-4-imidazolecarboxamide:pyrophosphate (EC 2.4.2.7), no gene assigned.
- ATP + L-Aspartate + 5'-Phosphoribosyl-4-carboxy-5-aminoimidazole => ADP + Phosphate + 2 H+ + SAICAR in the cytosol. 1-(5-Phosphoribosyl)-5-amino-4-carboxyimidazole:L-aspartate ligase (EC 6.3.2.6), no gene assigned.
- H2O + 2',3'-Cyclic GMP => Gp in the cytosol. 2',3'-Cyclic GMP 3'-nucleotidohydrolase (EC 3.1.4.16), no gene assigned.
- H2O + Gp => Phosphate + H+ + Guanosine in the cytosol. Guanosine 3'-phosphate phosphohydrolase (EC 3.1.3.6), no gene assigned.
- 5'-Phosphoribosyl-4-carboxy-5-aminoimidazole => H+ + 5-phosphoribosyl-5-carboxyaminoimidazole in the cytosol. 5-carboxyamino-1-(5-phospho-D-ribosyl)imidazole carboxymutase (EC 5.4.99.18), no gene assigned.
- GDP + trdrd => H2O + dGDP + trdox in the cytosol. Ribonucleotide reductase: GDP (EC 1.17.4.1), no gene assigned.
- Phosphoenolpyruvate + dGDP => Pyruvate + dGTP in the cytosol. dATP:pyruvate O2-phosphotransferase (EC 2.7.1.40), no gene assigned.
- H2O + dGTP => PPi + dGMP in the cytosol. 2'-Deoxyguanosine 5'-triphosphate pyrophosphohydrolase (EC 3.6.1.19), no gene assigned.
- H2O + dGMP => Phosphate + H+ + Deoxyguanosine in the cytosol. 2'-Deoxyguanosine 5'-monophosphate phosphohydrolase (EC 3.1.3.5, 3.1.3.5), no gene assigned.
- H+ + Deoxyguanosine + Triphosphate => H2O + dGTP in the cytosol. dGTP triphosphohydrolase (EC 3.1.5.1), no gene assigned.
- ATP + dGMP <=> ADP + dGDP in the cytosol. ATP:(d)GMP phosphotransferase (EC 2.7.4.12, 2.7.4.8), no gene assigned.
- GTP + trdrd => H2O + dGTP + trdox in the cytosol. Ribonucleotide reductase: GTP (EC 1.17.4.2), no gene assigned.
- H2O + 3-phosphoadenylylsulfate => Adenosine 3-5-bisphosphate + Sulfate + H+ in the cytosol. 3'-Phosphoadenylylsulfate nucleotidohydrolase (EC 3.6.1.9, 3.6.2.2), no gene assigned.
- ATP + Sulfate + H+ => PPi + APS in the cytosol. ATP:sulfate adenylyltransferase (EC 2.7.7.4), no gene assigned.
- ATP + APS => ADP + 3-phosphoadenylylsulfate in the cytosol. ATP:adenylylsulfate 3'-phosphotransferase (EC 2.7.1.25), no gene assigned.

Subsystem: Purine metabolism